Path2Models BMID000000142367: Purine metabolism
Organism: Escherichia coli O18:K1:H7 (strain IHE3034 / ExPEC)
111 reactions and 158 genes.
The model assigns no subsystems; reactions are grouped by the KEGG pathway of their KEGG reaction, so a group may be only a fragment of its pathway. Arrows are two-way because the pipeline did not curate directions.

reaction | equation | compartment | EC | gene rule | PMID
ATP:pyruvate 2-O-phosphotransferase | pyruvate + ATP <=> H(+) + ADP + phosphoenolpyruvate | intracellular | 2.7.1.40 | ECOK1_1796 or ECOK1_1973 or ECOK1_2866 or ECOK1_1822 or MetaCyc_GI9T_1796_MONOMER or MetaCyc_GI9T_1973_MONOMER | -
GTP:pyruvate 2-O-phosphotransferase | H(+) + pyruvate + GTP <=> H(+) + GDP(2-) + phosphoenolpyruvate | intracellular | 2.7.1.40 | ECOK1_1796 or ECOK1_1973 or ECOK1_2866 | -
2'-Deoxyguanosine 5'-diphosphate:oxidized-thioredoxin 2'-oxidoreductase | thioredoxin + GDP(2-) <=> thioredoxin disulfide + H2O + dGDP | intracellular | 1.17.4.1 | ECOK1_2469 or ECOK1_2470 or ECOK1_3043 or ECOK1_3044 | -
ATP:dGMP phosphotransferase | dGDP + ADP <=> ATP + dGMP(2-) | intracellular | 2.7.4.12, 2.7.4.8 | ECOK1_4090 | -
2'-Deoxyguanosine 5'-monophosphate phosphohydrolase | H2O + dGMP(2-) <=> 2'-deoxyguanosine + phosphate | intracellular | 3.1.3.2, 3.1.3.31, 3.1.3.5, 3.1.3.6, 3.6.1.11 | ECOK1_0462 or ECOK1_2524 or ECOK1_3123 or ECOK1_4885 | -
Deoxyguanosine:orthophosphate ribosyltransferase | guanine + 2-deoxy-alpha-D-ribose 1-phosphate(2-) <=> 2'-deoxyguanosine + phosphate | intracellular | 2.4.2.1, 2.4.2.4 | ECOK1_4950 | -
dGTP triphosphohydrolase | H2O + dGTP(3-) <=> H(+) + triphosphate(4-) + 2'-deoxyguanosine | intracellular | 3.1.5.1 | ECOK1_0163 or MetaCyc_GI9T_163_MONOMER | -
ATP:deoxyguanosine 5'-phosphotransferase | H(+) + dGMP(2-) + ADP <=> ATP + 2'-deoxyguanosine | intracellular | 2.7.1.113, 2.7.1.74 | ECOK1_0462 or ECOK1_2524 or ECOK1_3123 or ECOK1_4885 | -
2'-Deoxyguanosine 5'-triphosphate diphosphohydrolase | H2O + dGTP(3-) <=> H(+) + diphosphate(3-) + dGMP(2-) | intracellular | 3.5.4.25, 3.6.1.-, 3.6.1.19, 3.6.1.23, 3.6.1.55, 3.6.1.56 | ECOK1_3342 | -
5-phosphoribosylamine:diphosphate phospho-alpha-D-ribosyltransferase (glutamate-amidating) | H2O + L-glutamine zwitterion + 5-phosphoribosyl diphosphate <=> diphosphate(3-) + 5-phosphonato-D-ribosylaminium(1-) + L-glutamate | intracellular | 2.4.2.14 | ECOK1_2545 or MetaCyc_GI9T_2545_MONOMER | -
Xanthosine-5'-phosphate:L-glutamine amido-ligase (AMP-forming) | H2O + 5'-xanthylate(2-) + ATP + L-glutamine zwitterion <=> 2 H(+) + diphosphate(3-) + GMP(3-) + AMP + L-glutamate | intracellular | 6.3.4.1, 6.3.5.2 | ECOK1_2852 or MetaCyc_GI9T_2852_MONOMER | -
5'-Phosphoribosylformylglycinamide:L-glutamine amido-ligase (ADP-forming) | H2O + ATP + L-glutamine zwitterion + N(2)-formyl-N(1)-(5-phospho-D-ribosyl)glycinamide(2-) <=> H(+) + 2-(Formamido)-N1-(5-prime-phosphoribosyl)acetamidine + ADP + L-glutamate + phosphate | intracellular | 6.3.5.3 | ECOK1_2901 or MetaCyc_GI9T_2901_MONOMER | -
2-(Formamido)-N1-(5-phosphoribosyl)acetamidine cyclo-ligase (ADP-forming) | H(+) + ATP + 2-(Formamido)-N1-(5-prime-phosphoribosyl)acetamidine <=> H(+) + 5-amino-1-(5-phosphonato-D-ribosyl)imidazol-3-ium + ADP + phosphate | intracellular | 6.3.3.1 | ECOK1_2795 or MetaCyc_GI9T_2795_MONOMER | -
5-amino-1-(5-phospho-D-ribosyl)imidazole:carbon-dioxide ligase (ADP-forming) | 2 H(+) + 5-carboxylatoamino-1-(5-O-phosphonato-D-ribosyl)imidazole(3-) + ADP + phosphate <=> ATP + 5-amino-1-(5-phosphonato-D-ribosyl)imidazol-3-ium + bicarbonate | intracellular | 6.3.4.18 | ECOK1_0504 | -
1-(5-phospho-D-ribosyl)-5-amino-4-imidazolecarboxylate carboxy-lyase | 2 H(+) + 5-amino-1-(5-phosphonato-D-ribosyl)imidazole-4-carboxylate <=> CO(2) + 5-amino-1-(5-phosphonato-D-ribosyl)imidazol-3-ium | intracellular | 4.1.1.21 | MetaCyc_GI9T_504_MONOMER or MetaCyc_GI9T_505_MONOMER | -
allantoate amidinohydrolase (decarboxylating) | 2 H(+) + H2O + allantoate <=> CO(2) + NH4(+) + (S)-2-ureidoglycine | intracellular | 3.5.3.9 | ECOK1_0498 or MetaCyc_GI9T_498_MONOMER | -
Ureidoglycine aminohydrolase | H2O + (S)-2-ureidoglycine <=> NH4(+) + (-)-ureidoglycolate | intracellular | 3.5.3.-, 3.5.3.9 | ECOK1_0497 | -
Deoxyadenosine aminohydrolase | H(+) + H2O + 2'-deoxyadenosine <=> NH4(+) + 2'-deoxyinosine | intracellular | 3.5.4.17, 3.5.4.4 | ECOK1_1741 or MetaCyc_GI9T_1741_MONOMER | -
Deoxyinosine:orthophosphate ribosyltransferase | hypoxanthine + 2-deoxy-alpha-D-ribose 1-phosphate(2-) <=> phosphate + 2'-deoxyinosine | intracellular | 2.4.2.1, 2.4.2.4 | ECOK1_4950 | -
Adenosine aminohydrolase | H(+) + H2O + adenosine <=> NH4(+) + inosine | intracellular | 3.5.4.4 | ECOK1_1741 or MetaCyc_GI9T_1741_MONOMER | -
ATP:inosine 5'-phosphotransferase | H(+) + IMP(2-) + ADP <=> ATP + inosine | intracellular | 2.7.1.73 | ECOK1_0459 or MetaCyc_GI9T_459_MONOMER | -
Inosine 5'-monophosphate phosphohydrolase | inosine + phosphate <=> IMP(2-) + H2O | intracellular | 3.1.3.1, 3.1.3.31, 3.1.3.5 | ECOK1_0462 or ECOK1_2524 or ECOK1_3123 or ECOK1_4885 | -
IMP:L-aspartate ligase (GDP-forming) | H(+) + IMP(2-) + L-aspartate(1-) + GTP <=> 2 H(+) + GDP(2-) + N(6)-(1,2-dicarboxylatoethyl)-AMP(4-) + phosphate | intracellular | 6.3.4.4 | ECOK1_4691 or MetaCyc_GI9T_4689_MONOMER | -
N6-(1,2-dicarboxyethyl)AMP AMP-lyase (fumarate-forming) | AMP + fumarate(2-) <=> N(6)-(1,2-dicarboxylatoethyl)-AMP(4-) | intracellular | 4.3.2.2 | ECOK1_1239 or MetaCyc_GI9T_1239_MONOMER | -
ATP:GMP phosphotransferase | H(+) + GMP(3-) + ATP <=> GDP(2-) + ADP | intracellular | 2.7.4.8 | ECOK1_4090 or MetaCyc_GI9T_4088_MONOMER | -
guanosine-3',5'-bis(diphosphate) 3'-diphosphohydrolase | H(+) + guanosine 3',5'-bis(diphosphate) + H2O <=> diphosphate(3-) + GDP(2-) | intracellular | 3.1.7.2 | ECOK1_4092 or MetaCyc_GI9T_4090_MONOMER | -
polyribonucleotide:phosphate guanylyltransferase | A 3'-phosphopolynucleotide + phosphate <=> GDP(2-) + A 3'-phosphopolynucleotide | intracellular | 2.7.7.8 | ECOK1_3585 | -
polyribonucleotide:phosphate adenylyltransferase | A 3'-phosphopolynucleotide + phosphate <=> A 3'-phosphopolynucleotide + ADP | intracellular | 2.7.7.8 | ECOK1_3585 | -
ATP:polynucleotide adenylyltransferase | ATP + A 3'-phosphopolynucleotide <=> diphosphate(3-) + A 3'-phosphopolynucleotide | intracellular | 2.7.7.19, 2.7.7.48, 2.7.7.6 | ECOK1_3714 or ECOK1_4091 or ECOK1_4463 or ECOK1_4464 | -
GTP:RNA guanylyltransferase (DNA-directed) | A 3'-phosphopolynucleotide + GTP <=> diphosphate(3-) + A 3'-phosphopolynucleotide | intracellular | 2.7.7.48, 2.7.7.6 | ECOK1_3714 or ECOK1_4091 or ECOK1_4463 or ECOK1_4464 | -
ATP diphosphate-lyase (cyclizing; 3',5'-cyclic-AMP-forming) | ATP <=> diphosphate(3-) + 3',5'-cyclic AMP(1-) | intracellular | 4.6.1.1 | ECOK1_4253 or MetaCyc_GI9T_3482_MONOMER or MetaCyc_GI9T_4251_MONOMER | -
Deoxyadenosine 5'-triphosphate:DNA deoxynucleotidyltransferase (DNA-directed) | diphosphate(3-) + DNA <=> dATP + DNA | intracellular | 2.7.7.7 | ECOK1_0185 or ECOK1_0217 or ECOK1_0452 or ECOK1_0650 or ECOK1_1206 or ECOK1_1960 or ECOK1_4150 or ECOK1_4333 or ECOK1_4776 or ECOK1_4883 | -
2'-Deoxyadenosine 5'-triphosphate:oxydized-thioredoxin 2'-oxidoreductase | thioredoxin + ATP <=> thioredoxin disulfide + H2O + dATP | intracellular | 1.17.4.2 | ECOK1_4754 | -
ATP:dADP phosphotransferase | ATP + dADP <=> dATP + ADP | intracellular | 2.7.4.6 | ECOK1_2866 or ECOK1_1796 or ECOK1_1973 or MetaCyc_GI9T_2866_MONOMER | -
dATP:pyruvate 2-O-phosphotransferase | pyruvate + dATP <=> H(+) + dADP + phosphoenolpyruvate | intracellular | 2.7.1.40 | ECOK1_1796 or ECOK1_1973 or ECOK1_2866 | -
2'-Deoxyadenosine 5'-diphosphate:oxidized-thioredoxin 2'-oxidoreductase | thioredoxin + ADP <=> thioredoxin disulfide + H2O + dADP | intracellular | 1.17.4.1 | ECOK1_2469 or ECOK1_2470 or ECOK1_3043 or ECOK1_3044 or MetaCyc_GI9T_2469_MONOMER or MetaCyc_GI9T_2470_MONOMER or MetaCyc_GI9T_3041_MONOMER or MetaCyc_GI9T_3042_MONOMER | -
ATP:dAMP phosphotransferase | dADP + ADP <=> ATP + dAMP | intracellular | 2.7.4.11, 2.7.4.3 | ECOK1_0456 | -
2'-Deoxyadenosine 5'-monophosphate phosphohydrolase | H2O + dAMP <=> 2'-deoxyadenosine + phosphate | intracellular | 3.1.3.5 | ECOK1_0462 or ECOK1_2524 or ECOK1_3123 or ECOK1_4885 | -
Deoxyadenosine:orthophosphate ribosyltransferase | adenine + 2-deoxy-alpha-D-ribose 1-phosphate(2-) <=> 2'-deoxyadenosine + phosphate | intracellular | 2.4.2.1, 2.4.2.4 | ECOK1_4950 | -
ATP:deoxyadenosine 5'-phosphotransferase | H(+) + dAMP + ADP <=> ATP + 2'-deoxyadenosine | intracellular | 2.7.1.74, 2.7.1.76 | ECOK1_0462 or ECOK1_2524 or ECOK1_3123 or ECOK1_4885 | -
2'-Deoxyguanosine 5'-triphosphate:oxydized-thioredoxin 2'-oxidoreductase | thioredoxin + GTP <=> thioredoxin disulfide + H2O + dGTP(3-) | intracellular | 1.17.4.2 | ECOK1_4754 | -
ATP:dGDP phosphotransferase | H(+) + ATP + dGDP <=> dGTP(3-) + ADP | intracellular | 2.7.4.6 | ECOK1_2866 or ECOK1_1796 or ECOK1_1973 or MetaCyc_GI9T_2866_MONOMER | -
Deoxyguanosine 5'-triphosphate:DNA deoxynucleotidyltransferase (DNA-directed) | diphosphate(3-) + DNA <=> dGTP(3-) + DNA | intracellular | 2.7.7.7 | ECOK1_0185 or ECOK1_0217 or ECOK1_0452 or ECOK1_0650 or ECOK1_1206 or ECOK1_1960 or ECOK1_4150 or ECOK1_4333 or ECOK1_4776 or ECOK1_4883 | -
dGTP:pyruvate 2-O-phosphotransferase | pyruvate + dGTP(3-) <=> H(+) + dGDP + phosphoenolpyruvate | intracellular | 2.7.1.40 | ECOK1_1796 or ECOK1_1973 or ECOK1_2866 | -
AMP:diphosphate phospho-D-ribosyltransferase | adenine + 5-phosphoribosyl diphosphate <=> diphosphate(3-) + AMP | intracellular | 2.4.2.7, 2.4.2.8 | ECOK1_0451 or MetaCyc_GI9T_451_MONOMER | -
Xanthosine-5'-phosphate:ammonia ligase (AMP-forming) | 2 H(+) + diphosphate(3-) + GMP(3-) + AMP <=> NH4(+) + 5'-xanthylate(2-) + ATP | intracellular | 6.3.4.1, 6.3.5.2 | ECOK1_2852 | -
Adenine aminohydrolase | H(+) + adenine + H2O <=> NH4(+) + hypoxanthine | intracellular | 3.5.4.2 | ECOK1_4118 or MetaCyc_GI9T_4116_MONOMER | -
IMP:diphosphate phospho-D-ribosyltransferase | hypoxanthine + 5-phosphoribosyl diphosphate <=> diphosphate(3-) + IMP(2-) | intracellular | 2.4.2.8 | ECOK1_0127 or MetaCyc_GI9T_127_MONOMER | -
inosine-5'-phosphate:NADP+ oxidoreductase (aminating) | 2 H(+) + GMP(3-) + NADPH <=> IMP(2-) + NH4(+) + NADP(+) | intracellular | 1.6.6.8, 1.7.1.7 | ECOK1_0104 or MetaCyc_GI9T_104_MONOMER | -
IMP:NAD+ oxidoreductase | H(+) + NADH(2-) + 5'-xanthylate(2-) <=> IMP(2-) + H2O + NAD(+) | intracellular | 1.1.1.205 | ECOK1_2853 or MetaCyc_GI9T_2853_MONOMER | -
Inosine 5'-triphosphate pyrophosphohydrolase | H2O + ITP(3-) <=> H(+) + diphosphate(3-) + IMP(2-) | intracellular | 3.6.1.-, 3.6.1.19, 3.6.1.8 | ECOK1_3155 or ECOK1_3342 or MetaCyc_GI9T_3340_MONOMER | -
IMP 1,2-hydrolase (decyclizing) | IMP(2-) + H2O <=> 5-formamido-1-(5-phospho-D-ribosyl)imidazole-4-carboxamide(2-) | intracellular | 2.1.2.3, 3.5.4.10 | ECOK1_4482 | -
10-Formyltetrahydrofolate:5'-phosphoribosyl-5-amino-4-imidazolecarboxamide formyltransferase | 10-formyltetrahydrofolate(2-) + 5-amino-1-(5-phospho-D-ribosyl)imidazole-4-carboxamide(2-) <=> 5-formamido-1-(5-phospho-D-ribosyl)imidazole-4-carboxamide(2-) + (6S)-5,6,7,8-tetrahydrofolate | intracellular | 2.1.2.3 | ECOK1_4482 or ECOK1_1967 or ECOK1_2796 or MetaCyc_GI9T_4480_MONOMER | -
5-formaminoimidazole-4-carboxamide-1-beta-D-ribofuranosyl 5'-monophosphate synthetase | ATP + 5-amino-1-(5-phospho-D-ribosyl)imidazole-4-carboxamide(2-) + formate <=> 5-formamido-1-(5-phospho-D-ribosyl)imidazole-4-carboxamide(2-) + ADP + phosphate | intracellular | 6.3.4.- | ECOK1_4482 | -
10-Formyltetrahydrofolate:5'-phosphoribosylglycinamide formyltransferase | H(+) + N(2)-formyl-N(1)-(5-phospho-D-ribosyl)glycinamide(2-) + (6S)-5,6,7,8-tetrahydrofolate <=> 10-formyltetrahydrofolate(2-) + N(1)-(5-phospho-D-ribosyl)glycinamide(1-) | intracellular | 2.1.2.2 | ECOK1_1967 or ECOK1_2796 or ECOK1_4482 or MetaCyc_GI9T_2796_MONOMER | -
5-Phospho-D-ribosylamine:glycine ligase (ADP-forming) | H(+) + N(1)-(5-phospho-D-ribosyl)glycinamide(1-) + ADP + phosphate <=> glycine + ATP + 5-phosphonato-D-ribosylaminium(1-) | intracellular | 6.3.4.13 | ECOK1_4480 or MetaCyc_GI9T_4479_MONOMER | -
5'-Inosinate phosphoribohydrolase | hypoxanthine + D-ribose 5-phosphate <=> IMP(2-) + H2O | intracellular | 3.2.2.12 | ECOK1_0127 | -
XMP:pyrophosphate phosphoribosyltransferase | 9H-xanthine + 5-phosphoribosyl diphosphate <=> diphosphate(3-) + 5'-xanthylate(2-) | intracellular | 2.4.2.22, 2.4.2.8 | ECOK1_0127 or ECOK1_0261 or MetaCyc_GI9T_261_MONOMER | -
GMP:diphosphate 5-phospho-alpha-D-ribosyltransferase | guanine + 5-phosphoribosyl diphosphate <=> diphosphate(3-) + GMP(3-) | intracellular | 2.4.2.22, 2.4.2.7, 2.4.2.8 | ECOK1_0127 or ECOK1_0261 or ECOK1_0451 or MetaCyc_GI9T_127_MONOMER | -
Guanosine 5'-monophosphate phosphohydrolase | guanosine + phosphate <=> GMP(3-) + H2O | intracellular | 3.1.3.1, 3.1.3.2, 3.1.3.25, 3.1.3.31, 3.1.3.5, 3.1.3.6, 3.6.1.11 | ECOK1_0462 or ECOK1_2524 or ECOK1_3123 or ECOK1_4885 or MetaCyc_GI9T_2524_MONOMER or MetaCyc_GI9T_4883_MONOMER | -
ATP:guanosine 5'-phosphotransferase | H(+) + GMP(3-) + ADP <=> ATP + guanosine | intracellular | 2.7.1.73 | ECOK1_0459 or MetaCyc_GI9T_459_MONOMER | -
guanosine:phosphate alpha-D-ribosyltransferase | guanine + alpha-D-ribose 1-phosphate(2-) <=> guanosine + phosphate | intracellular | 2.4.2.1, 2.4.2.15 | ECOK1_4950 | -
Guanosine ribohydrolase | H2O + guanosine <=> guanine + beta-D-ribose | intracellular | 3.2.2.1, 3.2.2.2, 3.2.2.8 | ECOK1_2394 | -
Inosine ribohydrolase | H2O + inosine <=> hypoxanthine + beta-D-ribose | intracellular | 3.2.2.1, 3.2.2.2, 3.2.2.8 | ECOK1_2394 | -
Adenosine ribohydrolase | H2O + adenosine <=> adenine + beta-D-ribose | intracellular | 3.2.2.1, 3.2.2.7, 3.2.2.8 | ECOK1_2394 or ECOK1_4950 | -
AMP phosphoribohydrolase | adenine + D-ribose 5-phosphate <=> AMP + H2O | intracellular | 3.2.2.4 | ECOK1_2159 or MetaCyc_GI9T_2159_MONOMER | -
Adenosine:phosphate alpha-D-ribosyltransferase | adenosine + phosphate <=> adenine + alpha-D-ribose 1-phosphate(2-) | intracellular | 2.4.2.1, 2.4.2.28 | ECOK1_4950 or ECOK1_2394 | -
D-Ribose 1,5-phosphomutase | alpha-D-ribose 1-phosphate(2-) <=> D-ribose 5-phosphate | intracellular | 5.4.2.2, 5.4.2.7 | ECOK1_4949 or ECOK1_0699 or MetaCyc_GI9T_4947_MONOMER | -
ATP:D-ribose-5-phosphate diphosphotransferase | H(+) + AMP + 5-phosphoribosyl diphosphate <=> ATP + D-ribose 5-phosphate | intracellular | 2.7.6.1 | ECOK1_1360 or MetaCyc_GI9T_1360_MONOMER | -
ADP-ribose ribophosphohydrolase | H2O + ADP-D-ribose <=> 2 H(+) + AMP + D-ribose 5-phosphate | intracellular | 3.6.1.-, 3.6.1.13, 3.6.1.21, 3.6.1.53 | ECOK1_3462 or ECOK1_3810 | -
Xanthosine:orthophosphate ribosyltransferase | 9H-xanthine + alpha-D-ribose 1-phosphate(2-) <=> xanthosine + phosphate | intracellular | 2.4.2.-, 2.4.2.1 | ECOK1_4950 or ECOK1_2723 or MetaCyc_GI9T_2723_MONOMER or MetaCyc_GI9T_4948_MONOMER | -
Xanthosine 5'-phosphate phosphohydrolase | H2O + 5'-xanthylate(2-) <=> xanthosine + phosphate | intracellular | 3.1.3.5 | ECOK1_0462 or ECOK1_2524 or ECOK1_3123 or ECOK1_4885 | -
inosine:phosphate alpha-D-ribosyltransferase | hypoxanthine + alpha-D-ribose 1-phosphate(2-) <=> inosine + phosphate | intracellular | 2.4.2.1, 2.4.2.15, 2.4.2.44 | ECOK1_4950 or MetaCyc_GI9T_2723_MONOMER or MetaCyc_GI9T_4948_MONOMER | -
hypoxanthine:NAD+ oxidoreductase | H2O + hypoxanthine + NAD(+) <=> H(+) + NADH(2-) + 9H-xanthine | intracellular | 1.1.1.204, 1.17.1.4 | ECOK1_3252 or ECOK1_3253 or ECOK1_3254 or MetaCyc_GI9T_3250_MONOMER or MetaCyc_GI9T_3251_MONOMER | -
(S)-Ureidoglycolate:NAD+ oxidoreductase | H(+) + NADH(2-) + oxalurate <=> (-)-ureidoglycolate + NAD(+) | intracellular | 1.1.1.154 | ECOK1_0499 | -
xanthine:NAD+ oxidoreductase | H(+) + NADH(2-) + 7,9-dihydro-1H-purine-2,6,8(3H)-trione <=> 9H-xanthine + H2O + NAD(+) | intracellular | 1.1.1.204, 1.17.1.4 | ECOK1_3252 or ECOK1_3253 or ECOK1_3254 | -
Guanine aminohydrolase | H(+) + H2O + guanine <=> NH4(+) + 9H-xanthine | intracellular | 3.5.4.3 | ECOK1_3269 or MetaCyc_GI9T_3267_MONOMER | -
(S)-ureidoglycolate amidohydrolase (decarboxylating) | 2 H(+) + H2O + (-)-ureidoglycolate <=> CO(2) + 2 NH4(+) + glyoxylate | intracellular | 3.5.3.19 | ECOK1_0488 or MetaCyc_GI9T_488_MONOMER | -
ATP:carbamate phosphotransferase | 2 H(+) + carbamoyl phosphate(2-) + ADP <=> CO(2) + NH4(+) + ATP | intracellular | 2.7.2.2 | ECOK1_0316 or ECOK1_0503 or ECOK1_3260 or ECOK1_4289 or ECOK1_4767 or MetaCyc_GI9T_316_MONOMER or MetaCyc_GI9T_4287_MONOMER or MetaCyc_GI9T_503_MONOMER or MetaCyc_GI9T_3258_MONOMER or MetaCyc_GI9T_4765_MONOMER | -
Hypoxanthine:oxygen oxidoreductase | H2O + hypoxanthine + dioxygen <=> 9H-xanthine + hydrogen peroxide | intracellular | 1.17.1.4, 1.17.3.2, 1.2.3.11 | ECOK1_3252 or ECOK1_3253 or ECOK1_3254 | -
Xanthine:oxygen oxidoreductase | hydrogen peroxide + 7,9-dihydro-1H-purine-2,6,8(3H)-trione <=> 9H-xanthine + H2O + dioxygen | intracellular | 1.17.3.2 | ECOK1_3252 or ECOK1_3253 or ECOK1_3254 | -
(S)-Ureidoglycolate:NADP+ oxidoreductase | H(+) + oxalurate + NADPH <=> (-)-ureidoglycolate + NADP(+) | intracellular | 1.1.1.154 | ECOK1_0499 or MetaCyc_GI9T_499_MONOMER or MetaCyc_GI9T_3434_MONOMER | -
Allantoate amidinohydrolase | H2O + allantoate <=> urea + (-)-ureidoglycolate | intracellular | 3.5.3.4 | - | -
GTP diphosphohydrolase (diphosphate-forming) | H2O + GTP <=> H(+) + diphosphate(3-) + GMP(3-) | intracellular | 3.5.4.25, 3.6.1.19, 3.6.1.55, 3.6.1.8, 3.6.1.9 | ECOK1_3155 or ECOK1_3342 | -
ATP:sulfate adenylyltransferase | H(+) + ATP + sulfate <=> diphosphate(3-) + adenosine 5'-phosphosulfate | intracellular | 2.7.7.4 | ECOK1_3130 or ECOK1_3131 or MetaCyc_GI9T_3128_MONOMER or MetaCyc_GI9T_3129_MONOMER | -
ATP:adenylylsulfate 3'-phosphotransferase | H(+) + 3'-phosphoadenosine-5'-phosphosulfate + ADP <=> adenosine 5'-phosphosulfate + ATP | intracellular | 2.7.1.25 | ECOK1_3129 or ECOK1_4735 or MetaCyc_GI9T_3127_MONOMER | -
XTP pyrophosphohydrolase | H(+) + diphosphate(3-) + 5'-xanthylate(2-) <=> XTP(3-) + H2O | intracellular | 3.6.1.-, 3.6.1.19 | ECOK1_3342 or MetaCyc_GI9T_3340_MONOMER | -
ATP diphosphohydrolase (diphosphate-forming) | H2O + ATP <=> H(+) + diphosphate(3-) + AMP | intracellular | 3.6.1.8, 6.5.1.1, 6.5.1.3 | ECOK1_3155 | -
2'-Deoxyinosine-5'-triphosphate pyrophosphohydrolase | dITP + H2O <=> H(+) + diphosphate(3-) + dIMP | intracellular | 3.6.1.-, 3.6.1.19 | ECOK1_3342 or MetaCyc_GI9T_3340_MONOMER | -
GTP diphosphate-lyase (cyclizing; 3',5'-cyclic-GMP-forming) | diphosphate(3-) + 3',5'-cyclic GMP(1-) <=> GTP | intracellular | 4.6.1.1, 4.6.1.2 | ECOK1_4253 | -
1-(5'-Phosphoribosyl)-5-amino-4-imidazolecarboxamide:pyrophosphate phosphoribosyltransferase | 5-phosphoribosyl diphosphate + 5-amino-4-imidazolecarboxyamide <=> diphosphate(3-) + 5-amino-1-(5-phospho-D-ribosyl)imidazole-4-carboxamide(2-) | intracellular | 2.4.2.7 | ECOK1_0451 | -
1-(5'-Phosphoribosyl)-5-amino-4-(N-succinocarboxamide)-imidazole AMP-lyase | (2S)-2-[5-amino-1-(5-O-phosphonato-beta-D-ribosyl)imidazole-4-carboxamido]succinate <=> 5-amino-1-(5-phospho-D-ribosyl)imidazole-4-carboxamide(2-) + fumarate(2-) | intracellular | 4.3.2.2 | ECOK1_1239 or MetaCyc_GI9T_1239_MONOMER | -
ATP:GDP phosphotransferase | H(+) + GTP + ADP <=> ATP + GDP(2-) | intracellular | 2.7.4.6, 2.7.4.8 | ECOK1_2866 or ECOK1_1796 or ECOK1_1973 or MetaCyc_GI9T_2866_MONOMER | -
GTP phosphohydrolase | H(+) + H2O + GTP <=> H(+) + GDP(2-) + phosphate | intracellular | 3.6.1.15, 3.6.1.3, 3.6.1.5, 3.6.5.-, 3.6.5.1, 3.6.5.2, 3.6.5.3, 3.6.5.4, 3.6.5.5, 3.6.5.6, 3.6.5.n1 | MetaCyc_GI9T_1124_MONOMER or MetaCyc_GI9T_2859_MONOMER or MetaCyc_GI9T_4673_MONOMER | -
1-(5-Phosphoribosyl)-5-amino-4-carboxyimidazole:L-aspartate ligase (ADP-forming) | H(+) + (2S)-2-[5-amino-1-(5-O-phosphonato-beta-D-ribosyl)imidazole-4-carboxamido]succinate + ADP + phosphate <=> ATP + L-aspartate(1-) + 5-amino-1-(5-phosphonato-D-ribosyl)imidazole-4-carboxylate | intracellular | 6.3.2.6 | ECOK1_2784 or MetaCyc_GI9T_2784_MONOMER | -
5-carboxyamino-1-(5-phospho-D-ribosyl)imidazole carboxymutase | 5-amino-1-(5-phosphonato-D-ribosyl)imidazole-4-carboxylate <=> 5-carboxylatoamino-1-(5-O-phosphonato-D-ribosyl)imidazole(3-) | intracellular | 5.4.99.18 | ECOK1_0505 | -
ATP:ADP phosphatransferase | ATP + ADP <=> ATP + ADP | intracellular | 2.4.2.12, 2.7.4.6, 3.6.4.10 | ECOK1_2866 or ECOK1_1796 or ECOK1_1973 | -
ATP:AMP phosphotransferase | AMP + ATP <=> 2 ADP | intracellular | 2.7.4.3 | ECOK1_0456 or MetaCyc_GI9T_456_MONOMER | -
ATP:IDP phosphotransferase | H(+) + ATP + IDP <=> ITP(3-) + ADP | intracellular | 2.7.4.6 | ECOK1_2866 | -
Allantoin amidohydrolase | H2O + Allantoin <=> H(+) + allantoate | intracellular | 3.5.2.5 | ECOK1_0494 or MetaCyc_GI9T_494_MONOMER | -
5-hydroxyisourate amidohydrolase | H(+) + 5-hydroxy-2-oxo-4-ureido-2,5-dihydro-1H-imidazole-5-carboxylate <=> 5-hydroxyisouric acid + H2O | intracellular | 3.5.2.17 | ECOK1_2083 | -
guanosine 3'-diphosphate 5'-triphosphate 5'-phosphohydrolase | 2 H(+) + guanosine 3',5'-bis(diphosphate) + phosphate <=> H(+) + guanosine 3'-diphosphate 5'-triphosphate + H2O | intracellular | 3.6.1.11, 3.6.1.40 | ECOK1_2798 or ECOK1_4224 or MetaCyc_GI9T_4222_MONOMER | -
ATP:GTP 3'-diphosphotransferase | H(+) + AMP + guanosine 3'-diphosphate 5'-triphosphate <=> ATP + GTP | intracellular | 2.7.6.5 | ECOK1_3158 or MetaCyc_GI9T_3156_MONOMER | -
P1,P4-bis(5'-adenosyl)-tetraphosphate nucleotidebisphosphohydrolase | 2 H(+) + 2 ADP <=> P(1),P(4)-bis(5'-adenosyl) tetraphosphate(4-) + H2O | intracellular | 3.6.1.41 | ECOK1_0049 or MetaCyc_GI9T_50_MONOMER | -
2',3'-Cyclic GMP 3'-nucleotidohydrolase | H2O + 2',3'-cyclic GMP <=> H(+) + 3'-GMP | intracellular | 3.1.4.16 | ECOK1_4733 | -
2',3'-Cyclic AMP 3'-nucleotidohydrolase | H2O + 2',3'-cyclic AMP <=> H(+) + 3'-AMP | intracellular | 3.1.4.16 | ECOK1_4733 | -
ATP phosphohydrolase | H2O + ATP <=> H(+) + ADP + phosphate | intracellular | 3.6.3.6 | ECOK1_3155 or MetaCyc_GI9T_3812_MONOMER or MetaCyc_GI9T_4652_MONOMER or MetaCyc_GI9T_4653_MONOMER or MetaCyc_GI9T_4260_MONOMER or MetaCyc_GI9T_1314_MONOMER or MetaCyc_GI9T_3643_MONOMER | -
ATP:dIDP phosphotransferase | dIDP + ATP <=> dITP + ADP | intracellular | 2.7.4.6 | ECOK1_2866 | -
ATP:adenosine 5'-phosphotransferase | H(+) + AMP + ADP <=> adenosine + ATP | intracellular | 2.7.1.20, 2.7.1.74 | ECOK1_0462 or ECOK1_2524 or ECOK1_3123 or ECOK1_4885 | -
Adenosine 5'-monophosphate phosphohydrolase | adenosine + phosphate <=> AMP + H2O | intracellular | 3.1.3.1, 3.1.3.2, 3.1.3.31, 3.1.3.5, 3.1.3.6, 3.6.1.11, 3.6.1.5, 3.6.1.9 | ECOK1_0462 or ECOK1_2524 or ECOK1_3123 or ECOK1_4885 | -
Carbamoyl-phosphate:oxamate carbamoyltransferase | oxalurate + phosphate <=> carbamoyl phosphate(2-) + oxamate | intracellular | 2.1.3.5 | - | -

Genes: ECOK1_1796, ECOK1_1973, ECOK1_2866, ECOK1_1822, MetaCyc_GI9T_1796_MONOMER, MetaCyc_GI9T_1973_MONOMER, ECOK1_1360, MetaCyc_GI9T_1360_MONOMER, ECOK1_4949, ECOK1_0699, MetaCyc_GI9T_4947_MONOMER, ECOK1_2469, ECOK1_2470, ECOK1_3043, ECOK1_3044, ECOK1_0497, ECOK1_0498, MetaCyc_GI9T_498_MONOMER, ECOK1_0499, MetaCyc_GI9T_499_MONOMER, MetaCyc_GI9T_3434_MONOMER, ECOK1_2545, MetaCyc_GI9T_2545_MONOMER, ECOK1_4480, MetaCyc_GI9T_4479_MONOMER, ECOK1_1967, ECOK1_2796, ECOK1_4482, MetaCyc_GI9T_2796_MONOMER, ECOK1_2795, MetaCyc_GI9T_2795_MONOMER, MetaCyc_GI9T_4480_MONOMER, ECOK1_1239, MetaCyc_GI9T_1239_MONOMER, ECOK1_2784, MetaCyc_GI9T_2784_MONOMER, ECOK1_3585, ECOK1_4253, MetaCyc_GI9T_3482_MONOMER, MetaCyc_GI9T_4251_MONOMER, ECOK1_3714, ECOK1_4091, ECOK1_4463, ECOK1_4464, ECOK1_4754, ECOK1_0185, ECOK1_0217, ECOK1_0452, ECOK1_0650, ECOK1_1206, ECOK1_1960, ECOK1_4150, ECOK1_4333, ECOK1_4776, ECOK1_4883, MetaCyc_GI9T_2866_MONOMER, MetaCyc_GI9T_2469_MONOMER, MetaCyc_GI9T_2470_MONOMER, MetaCyc_GI9T_3041_MONOMER, MetaCyc_GI9T_3042_MONOMER, ECOK1_0456, MetaCyc_GI9T_456_MONOMER, ECOK1_4691, MetaCyc_GI9T_4689_MONOMER, ECOK1_0462, ECOK1_2524, ECOK1_3123, ECOK1_4885, ECOK1_0451, MetaCyc_GI9T_451_MONOMER, ECOK1_1741, MetaCyc_GI9T_1741_MONOMER, ECOK1_4950, ECOK1_2159, MetaCyc_GI9T_2159_MONOMER, ECOK1_2723, MetaCyc_GI9T_2723_MONOMER, MetaCyc_GI9T_4948_MONOMER, ECOK1_0459, MetaCyc_GI9T_459_MONOMER, ECOK1_4118, MetaCyc_GI9T_4116_MONOMER, ECOK1_0104, MetaCyc_GI9T_104_MONOMER, ECOK1_2853, MetaCyc_GI9T_2853_MONOMER, ECOK1_2852, MetaCyc_GI9T_2852_MONOMER, ECOK1_0127, MetaCyc_GI9T_127_MONOMER, ECOK1_2394, MetaCyc_GI9T_2524_MONOMER, MetaCyc_GI9T_4883_MONOMER, ECOK1_0261, MetaCyc_GI9T_261_MONOMER, ECOK1_4090, MetaCyc_GI9T_4088_MONOMER, ECOK1_3269, MetaCyc_GI9T_3267_MONOMER, ECOK1_0494, MetaCyc_GI9T_494_MONOMER, ECOK1_0488, MetaCyc_GI9T_488_MONOMER, ECOK1_2083, ECOK1_4092, MetaCyc_GI9T_4090_MONOMER, ECOK1_2798, ECOK1_4224, MetaCyc_GI9T_4222_MONOMER, ECOK1_3158, MetaCyc_GI9T_3156_MONOMER, ECOK1_0049, MetaCyc_GI9T_50_MONOMER, ECOK1_3130, ECOK1_3131, MetaCyc_GI9T_3128_MONOMER, MetaCyc_GI9T_3129_MONOMER, ECOK1_3129, ECOK1_4735, MetaCyc_GI9T_3127_MONOMER, ECOK1_3252, ECOK1_3253, ECOK1_3254, MetaCyc_GI9T_3250_MONOMER, MetaCyc_GI9T_3251_MONOMER, ECOK1_2901, MetaCyc_GI9T_2901_MONOMER, ECOK1_3155, ECOK1_3342, MetaCyc_GI9T_3340_MONOMER, ECOK1_4733, ECOK1_0163, MetaCyc_GI9T_163_MONOMER, MetaCyc_GI9T_3812_MONOMER, MetaCyc_GI9T_4652_MONOMER, MetaCyc_GI9T_4653_MONOMER, MetaCyc_GI9T_4260_MONOMER, MetaCyc_GI9T_1314_MONOMER, MetaCyc_GI9T_3643_MONOMER, ECOK1_3462, ECOK1_3810, ECOK1_0316, ECOK1_0503, ECOK1_3260, ECOK1_4289, ECOK1_4767, MetaCyc_GI9T_316_MONOMER, MetaCyc_GI9T_4287_MONOMER, MetaCyc_GI9T_503_MONOMER, MetaCyc_GI9T_3258_MONOMER, MetaCyc_GI9T_4765_MONOMER, ECOK1_0504, ECOK1_0505, MetaCyc_GI9T_504_MONOMER, MetaCyc_GI9T_505_MONOMER, MetaCyc_GI9T_1124_MONOMER, MetaCyc_GI9T_2859_MONOMER, MetaCyc_GI9T_4673_MONOMER